A KEGG organism pathway
Organism: Corynebacterium confusum (Prokaryotes > Bacteria > Actinomycetota > Corynebacterium)
Derived from the reference map by orthology, which does not show that the pathway is active here.

Reaction sequence 1:
(1) beta-D-Glucose 6-phosphate => D-Glucono-1,5-lactone 6-phosphate. beta-D-Glucose 6-phosphate + NADP+ <=> D-Glucono-1,5-lactone 6-phosphate + NADPH + H+ (R02736, EC 1.1.1.363, 1.1.1.49). Catalysed by glucose-6-phosphate 1-dehydrogenase: zwf (CCONF_06300). Alternatively: beta-D-Glucose 6-phosphate + NAD+ <=> D-Glucono-1,5-lactone 6-phosphate + NADH + H+ (R10907, EC 1.1.1.363). Catalysed by glucose-6-phosphate 1-dehydrogenase: zwf.
(2) D-Glucono-1,5-lactone 6-phosphate => 6-Phospho-D-gluconate. D-Glucono-1,5-lactone 6-phosphate + H2O <=> 6-Phospho-D-gluconate (R02035, EC 3.1.1.31). Catalysed by 6-phosphogluconolactonase: pgl (CCONF_06310).
(3) 6-Phospho-D-gluconate => D-Ribulose 5-phosphate. 6-Phospho-D-gluconate + NADP+ <=> D-Ribulose 5-phosphate + CO2 + NADPH + H+ (R01528, EC 1.1.1.44). Catalysed by 6-phosphogluconate dehydrogenase: gndA (CCONF_05875). Alternatively: 6-Phospho-D-gluconate + NAD+ <=> D-Ribulose 5-phosphate + CO2 + NADH + H+ (R10221, EC 1.1.1.343). Catalysed by 6-phosphogluconate dehydrogenase: gndA.
(4) D-Ribulose 5-phosphate <=> D-Xylulose 5-phosphate (R01529, EC 5.1.3.1). Catalysed by ribulose-phosphate 3-epimerase: rpe (CCONF_06380).
(5) From the product of step 3: D-Ribulose 5-phosphate <=> D-Ribose 5-phosphate. D-Ribose 5-phosphate <=> D-Ribulose 5-phosphate (R01056, EC 5.3.1.6). Catalysed by ribose 5-phosphate isomerase B: rpiB (CCONF_09070).
(6) D-Ribose 5-phosphate + D-Xylulose 5-phosphate <=> Sedoheptulose 7-phosphate + D-Glyceraldehyde 3-phosphate. Sedoheptulose 7-phosphate + D-Glyceraldehyde 3-phosphate <=> D-Ribose 5-phosphate + D-Xylulose 5-phosphate (R01641, EC 2.2.1.1). Catalysed by transketolase: tkt (CCONF_06290).
(7) Sedoheptulose 7-phosphate + D-Glyceraldehyde 3-phosphate <=> D-Erythrose 4-phosphate + D-Fructose 6-phosphate (R08575, EC 2.2.1.2). Catalysed by transaldolase: tal (CCONF_06295).
(8) D-Erythrose 4-phosphate + D-Xylulose 5-phosphate <=> D-Fructose 6-phosphate + D-Glyceraldehyde 3-phosphate. D-Fructose 6-phosphate + D-Glyceraldehyde 3-phosphate <=> D-Erythrose 4-phosphate + D-Xylulose 5-phosphate (R01067, EC 2.2.1.1). Catalysed by transketolase: tkt.
(9) D-Fructose 6-phosphate <=> alpha-D-Glucose 6-phosphate. alpha-D-Glucose 6-phosphate <=> D-Fructose 6-phosphate (R13199, EC 5.3.1.9). Catalysed by glucose-6-phosphate isomerase: pgi (CCONF_03735).
(10) alpha-D-Glucose 6-phosphate <=> beta-D-Glucose 6-phosphate (R02739, EC 5.3.1.9). Catalysed by glucose-6-phosphate isomerase: pgi.

Reaction sequence 2:
(1) alpha-D-Glucose => alpha-D-Glucose 6-phosphate. ATP + alpha-D-Glucose <=> ADP + alpha-D-Glucose 6-phosphate (R01786, EC 2.7.1.2). Catalysed by glucokinase: glkA (CCONF_07955). Alternatively: Polyphosphate + alpha-D-Glucose <=> Polyphosphate + alpha-D-Glucose 6-phosphate (R02189, EC 2.7.1.63). Catalysed by polyphosphate glucokinase: ppgK (CCONF_06835).
(2) alpha-D-Glucose 6-phosphate <=> D-Fructose 6-phosphate. Reaction R13199 (pgi), as in step 9 of reaction sequence 1.
(3) D-Fructose 6-phosphate => D-Fructose 1,6-bisphosphate. ATP + D-Fructose 6-phosphate <=> ADP + D-Fructose 1,6-bisphosphate (R00756, EC 2.7.1.11). Catalysed by ATP-dependent phosphofructokinase / diphosphate-dependent phosphofructokinase: pfkA (CCONF_05210).
(4) D-Fructose 1,6-bisphosphate <=> Glycerone phosphate + D-Glyceraldehyde 3-phosphate (R01068, EC 4.1.2.13). Catalysed by fructose-bisphosphate aldolase, class II: fba (CCONF_10330).
(5) Glycerone phosphate <=> D-Glyceraldehyde 3-phosphate. D-Glyceraldehyde 3-phosphate <=> Glycerone phosphate (R01015, EC 5.3.1.1). Catalysed by triosephosphate isomerase (TIM): tpiA (CCONF_06320).
(6) D-Glyceraldehyde 3-phosphate <=> 3-Phospho-D-glyceroyl phosphate. D-Glyceraldehyde 3-phosphate + Orthophosphate + NAD+ <=> 3-Phospho-D-glyceroyl phosphate + NADH + H+ (R01061, EC 1.2.1.12). Catalysed by glyceraldehyde 3-phosphate dehydrogenase (phosphorylating): gap1 (CCONF_04065), gap2 (CCONF_06330).
(7) 3-Phospho-D-glyceroyl phosphate <=> 3-Phospho-D-glycerate. ATP + 3-Phospho-D-glycerate <=> ADP + 3-Phospho-D-glyceroyl phosphate (R01512, EC 2.7.2.3). Catalysed by phosphoglycerate kinase: pgk (CCONF_06325).
(8) 3-Phospho-D-glycerate <=> 2-Phospho-D-glycerate. 2-Phospho-D-glycerate <=> 3-Phospho-D-glycerate (R01518, EC 5.4.2.11). Catalysed by 2,3-bisphosphoglycerate-dependent phosphoglycerate mutase: gpmA (CCONF_01460).
(9) 2-Phospho-D-glycerate <=> Phosphoenolpyruvate. 2-Phospho-D-glycerate <=> Phosphoenolpyruvate + H2O (R00658, EC 4.2.1.11). Catalysed by enolase 1/2/3: eno (CCONF_04180).
(10) Phosphoenolpyruvate => Pyruvate. ATP + Pyruvate <=> ADP + Phosphoenolpyruvate (R00200, EC 2.7.1.40). Catalysed by pyruvate kinase: pyk (CCONF_07575).

Reaction sequence 3:
(1) Acetyl-CoA + Oxaloacetate <=> Citrate. Citrate + CoA <=> Acetyl-CoA + H2O + Oxaloacetate (R00351, EC 2.3.3.1, 2.3.3.5). Catalysed by citrate synthase: gltA2 (CCONF_03620); 2-methylcitrate synthase: prpC2 (CCONF_02725).
(2) Citrate => Isocitrate. Citrate <=> cis-Aconitate + H2O (R01325, EC 4.2.1.3). Catalysed by aconitate hydratase: acn (CCONF_06155). Then: Isocitrate <=> cis-Aconitate + H2O (R01900, EC 4.2.1.3). Catalysed by aconitate hydratase: acn. Alternatively: Citrate <=> Isocitrate (R01324, EC 4.2.1.3). Catalysed by aconitate hydratase: acn.
(3) Isocitrate => 2-Oxoglutarate. Isocitrate + NADP+ <=> Oxalosuccinate + NADPH + H+ (R01899, EC 1.1.1.42). Catalysed by isocitrate dehydrogenase: icd (CCONF_02590). Then: Oxalosuccinate <=> 2-Oxoglutarate + CO2 (R00268, EC 1.1.1.42). Catalysed by isocitrate dehydrogenase: icd. Alternatively: Isocitrate + NADP+ <=> 2-Oxoglutarate + CO2 + NADPH + H+ (R00267, EC 1.1.1.42). Catalysed by isocitrate dehydrogenase: icd.
(4) 2-Oxoglutarate + Enzyme N6-(lipoyl)lysine => [Dihydrolipoyllysine-residue succinyltransferase] S-succinyldihydrolipoyllysine. 2-Oxoglutarate + Thiamin diphosphate <=> 3-Carboxy-1-hydroxypropyl-ThPP + CO2 (R00621, EC 1.2.4.2). Catalysed by multifunctional 2-oxoglutarate metabolism enzyme: odhA (CCONF_04715). Then: 3-Carboxy-1-hydroxypropyl-ThPP + Enzyme N6-(lipoyl)lysine <=> [Dihydrolipoyllysine-residue succinyltransferase] S-succinyldihydrolipoyllysine + Thiamin diphosphate (R03316, EC 1.2.4.2). Catalysed by multifunctional 2-oxoglutarate metabolism enzyme: odhA. Alternatively: 2-Oxoglutarate + Enzyme N6-(lipoyl)lysine <=> [Dihydrolipoyllysine-residue succinyltransferase] S-succinyldihydrolipoyllysine + CO2 (R01700, EC 1.2.4.2). Catalysed by multifunctional 2-oxoglutarate metabolism enzyme: odhA.
(5) [Dihydrolipoyllysine-residue succinyltransferase] S-succinyldihydrolipoyllysine => Succinyl-CoA + Enzyme N6-(dihydrolipoyl)lysine. Succinyl-CoA + Enzyme N6-(dihydrolipoyl)lysine <=> CoA + [Dihydrolipoyllysine-residue succinyltransferase] S-succinyldihydrolipoyllysine (R02570, EC 2.3.1.61). Catalysed by multifunctional 2-oxoglutarate metabolism enzyme: odhA.
(6) Enzyme N6-(dihydrolipoyl)lysine => Enzyme N6-(lipoyl)lysine. Enzyme N6-(dihydrolipoyl)lysine + NAD+ <=> Enzyme N6-(lipoyl)lysine + NADH + H+ (R07618, EC 1.8.1.4). Catalysed by dihydrolipoyl dehydrogenase: lpd (CCONF_01245).
(7) Succinyl-CoA <=> Succinate. Succinyl-CoA + Acetate <=> Acetyl-CoA + Succinate (R10343, EC 2.8.3.18). Catalysed by succinyl-CoA:acetate CoA-transferase: cat1 (CCONF_09590).
(8) Succinate <=> Fumarate. Quinone + Succinate <=> Hydroquinone + Fumarate (R02164, EC 1.3.5.1). Catalysed by succinate dehydrogenase flavoprotein subunit: frdA (CCONF_01265); succinate dehydrogenase iron-sulfur subunit: frdB (CCONF_01270); succinate dehydrogenase cytochrome b subunit: CCONF_01260.
(9) Fumarate <=> (S)-Malate. (S)-Malate <=> Fumarate + H2O (R01082, EC 4.2.1.2). Catalysed by fumarate hydratase, class II: fumC (CCONF_04355).
(10) (S)-Malate => Oxaloacetate. (S)-Malate + NAD+ <=> Oxaloacetate + NADH + H+ (R00342, EC 1.1.1.37). Catalysed by malate dehydrogenase: mdh (CCONF_09010). Alternatively: (S)-Malate + Quinone <=> Oxaloacetate + Hydroquinone (R00361, EC 1.1.5.4). Catalysed by malate dehydrogenase (quinone): mqo (CCONF_07255).

Reaction sequence 4 (genes listed for only part of it):
(1) Oxaloacetate + Propanoyl-CoA <=> 2-Methylcitrate. 2-Methylcitrate + CoA <=> Propanoyl-CoA + Oxaloacetate + H2O (R00931, EC 2.3.3.5). Catalysed by 2-methylcitrate synthase: prpC2.
(2) 2-Methylcitrate => 2-Methyl-trans-aconitate. Reaction R11263. No gene is listed for this step.
(3) 2-Methyl-trans-aconitate => (Z)-But-2-ene-1,2,3-tricarboxylate. Reaction R11264. No gene is listed for this step.
Alternative to steps 2-3: 2-Methylcitrate => (Z)-But-2-ene-1,2,3-tricarboxylate. 2-Methylcitrate <=> (Z)-But-2-ene-1,2,3-tricarboxylate + H2O (R04424, EC 4.2.1.79). Catalysed by 2-methylcitrate dehydratase: prpD (CCONF_02715).
(4) (Z)-But-2-ene-1,2,3-tricarboxylate <=> (2S,3R)-3-Hydroxybutane-1,2,3-tricarboxylate. (2S,3R)-3-Hydroxybutane-1,2,3-tricarboxylate <=> (Z)-But-2-ene-1,2,3-tricarboxylate + H2O (R04425, EC 4.2.1.99). Catalysed by aconitate hydratase A / 2-methylisocitrate dehydratase: acn.
(5) (2S,3R)-3-Hydroxybutane-1,2,3-tricarboxylate <=> Succinate. (2S,3R)-3-Hydroxybutane-1,2,3-tricarboxylate <=> Pyruvate + Succinate (R00409, EC 4.1.3.30). Catalysed by methylisocitrate lyase: prpB (CCONF_02720).
(6) Succinate <=> Fumarate. Reaction R02164 (frdA, frdB, CCONF_01260), as in step 8 of reaction sequence 3.
(7) Fumarate <=> (S)-Malate. Reaction R01082 (fumC), as in step 9 of reaction sequence 3.
(8) (S)-Malate => Oxaloacetate. Reaction R00342 (mdh), as in step 10 of reaction sequence 3. Alternatively: Reaction R00361 (mqo), as in step 10 of reaction sequence 3.

Reaction sequence 5:
(1) Glycine + Lipoylprotein <=> [Protein]-S8-aminomethyldihydrolipoyllysine + CO2 (R03425, EC 1.4.4.2). Catalysed by glycine cleavage system P protein (glycine dehydrogenase): gcvP (CCONF_08050).
(2) [Protein]-S8-aminomethyldihydrolipoyllysine + Tetrahydrofolate <=> Dihydrolipoylprotein + 5,10-Methylenetetrahydrofolate + Ammonia (R04125, EC 2.1.2.10). Catalysed by glycine cleavage system T protein (aminomethyltransferase): gcvT (CCONF_08055).
(3) Dihydrolipoylprotein => Lipoylprotein. Dihydrolipoylprotein + NAD+ <=> Lipoylprotein + NADH + H+ (R03815, EC 1.8.1.4). Catalysed by dihydrolipoyl dehydrogenase: lpd.
(4) From the substrate of step 2: Glycine + Tetrahydrofolate => Ammonia + 5,10-Methylenetetrahydrofolate. Glycine + Tetrahydrofolate + NAD+ <=> 5,10-Methylenetetrahydrofolate + Ammonia + CO2 + NADH + H+ (R01221, EC 1.4.1.27). Catalysed by glycine cleavage system P protein (glycine dehydrogenase): gcvP; dihydrolipoyl dehydrogenase: lpd; glycine cleavage system T protein (aminomethyltransferase): gcvT; glycine cleavage system H protein: gcvH (CCONF_08060).

Reaction sequence 6:
(1) 3-Phospho-D-glycerate => 3-Phosphonooxypyruvate. 3-Phospho-D-glycerate + NAD+ <=> 3-Phosphonooxypyruvate + NADH + H+ (R01513, EC 1.1.1.95). Catalysed by D-3-phosphoglycerate dehydrogenase / 2-oxoglutarate reductase: serA (CCONF_05305).
(2) 3-Phosphonooxypyruvate => O-Phospho-L-serine. O-Phospho-L-serine + 2-Oxoglutarate <=> 3-Phosphonooxypyruvate + L-Glutamate (R04173, EC 2.6.1.52). Catalysed by phosphoserine aminotransferase: serC (CCONF_03615).
(3) O-Phospho-L-serine => L-Serine. O-Phospho-L-serine + H2O <=> L-Serine + Orthophosphate (R00582, EC 3.1.3.3). Catalysed by phosphoserine phosphatase: serB3 (CCONF_09415).

Reaction sequence 7:
(1) L-Serine => O-Acetyl-L-serine. L-Serine + Acetyl-CoA <=> O-Acetyl-L-serine + CoA (R00586, EC 2.3.1.30). Catalysed by serine O-acetyltransferase: cysE (CCONF_09550).
(2) O-Acetyl-L-serine + Hydrogen sulfide => L-Cysteine. O-Acetyl-L-serine + Hydrogen sulfide <=> L-Cysteine + Acetate (R00897, EC 2.5.1.47). Catalysed by cysteine synthase: cysK1 (CCONF_09545).

Reaction sequence 8:
(1) Acetyl-CoA <=> Acetyl phosphate. Acetyl-CoA + Orthophosphate <=> CoA + Acetyl phosphate (R00230, EC 2.3.1.8). Catalysed by phosphate acetyltransferase: pta (CCONF_10280).
(2) Acetyl phosphate <=> Acetate. ATP + Acetate <=> ADP + Acetyl phosphate (R00315, EC 2.7.2.1). Catalysed by acetate kinase: ackA (CCONF_10275).

Reaction sequence 9 (genes listed for only part of it):
(1) CO2 + D-Ribulose 1,5-bisphosphate => 3-Phospho-D-glycerate. Reaction R00024. No gene is listed for this step.
(2) 3-Phospho-D-glycerate <=> 3-Phospho-D-glyceroyl phosphate. Reaction R01512 (pgk), as in step 7 of reaction sequence 2.
(3) 3-Phospho-D-glyceroyl phosphate <=> D-Glyceraldehyde 3-phosphate. Reaction R01061 (gap1, gap2), as in step 6 of reaction sequence 2.
(4) D-Glyceraldehyde 3-phosphate <=> Glycerone phosphate. Reaction R01015 (tpiA), as in step 5 of reaction sequence 2.
(5) D-Glyceraldehyde 3-phosphate + Glycerone phosphate <=> D-Fructose 1,6-bisphosphate. Reaction R01068 (fba), as in step 4 of reaction sequence 2.
(6) D-Fructose 1,6-bisphosphate => D-Fructose 6-phosphate. D-Fructose 1,6-bisphosphate + H2O <=> D-Fructose 6-phosphate + Orthophosphate (R00762, EC 3.1.3.11). Catalysed by fructose-1,6-bisphosphatase II: glpX (CCONF_04360).
(7) D-Fructose 6-phosphate + D-Glyceraldehyde 3-phosphate <=> D-Erythrose 4-phosphate + D-Xylulose 5-phosphate. Reaction R01067 (tkt), as in step 8 of reaction sequence 1.
(8) D-Erythrose 4-phosphate + Glycerone phosphate => Sedoheptulose 1,7-bisphosphate. Sedoheptulose 1,7-bisphosphate <=> Glycerone phosphate + D-Erythrose 4-phosphate (R01829, EC 4.1.2.13). Catalysed by fructose-bisphosphate aldolase, class II: fba.
(9) From the product of step 7: D-Erythrose 4-phosphate + D-Fructose 6-phosphate <=> Sedoheptulose 7-phosphate + D-Glyceraldehyde 3-phosphate. Reaction R08575 (tal), as in step 7 of reaction sequence 1.
(10) From the product of step 8: Sedoheptulose 1,7-bisphosphate => Sedoheptulose 7-phosphate. Reaction R01845. No gene is listed for this step.
(11) Sedoheptulose 7-phosphate + D-Glyceraldehyde 3-phosphate <=> D-Ribose 5-phosphate + D-Xylulose 5-phosphate. Reaction R01641 (tkt), as in step 6 of reaction sequence 1.
(12) D-Ribose 5-phosphate <=> D-Ribulose 5-phosphate. Reaction R01056 (rpiB), as in step 5 of reaction sequence 1.
(13) From the product of step 11: D-Xylulose 5-phosphate <=> D-Ribulose 5-phosphate. Reaction R01529 (rpe), as in step 4 of reaction sequence 1.
(14) D-Ribulose 5-phosphate => D-Ribulose 1,5-bisphosphate. Reaction R01523. No gene is listed for this step.

Further reactions:
Acetyl-CoA => Malonyl-CoA. ATP + Acetyl-CoA + HCO3- <=> ADP + Orthophosphate + Malonyl-CoA (R00742, EC 6.4.1.2). Catalysed by acetyl-CoA/propionyl-CoA/long-chain acyl-CoA carboxylase, biotin carboxylase, biotin carboxyl carrier protein: accA1 (CCONF_02740), accC (CCONF_02870).
Propanoyl-CoA => (S)-Methylmalonyl-CoA. ATP + Propanoyl-CoA + HCO3- <=> ADP + Orthophosphate + (S)-Methylmalonyl-CoA (R01859, EC 6.4.1.3). Catalysed by acetyl-CoA/propionyl-CoA/long-chain acyl-CoA carboxylase, biotin carboxylase, biotin carboxyl carrier protein: accA1, accC; propionyl-CoA/long-chain acyl-CoA carboxylase carboxyl transferase subunit: accD1 (CCONF_02770), accD2 (CCONF_02775); acyl-CoA carboxylase epsilon subunit: CCONF_02765.
Pyruvate => Phosphoenolpyruvate. ATP + Pyruvate + H2O <=> AMP + Phosphoenolpyruvate + Orthophosphate (R00199, EC 2.7.9.2). Catalysed by pyruvate, water dikinase: ppsA2 (CCONF_10805).
Pyruvate => Oxaloacetate. ATP + Pyruvate + HCO3- <=> ADP + Orthophosphate + Oxaloacetate (R00344, EC 6.4.1.1). Catalysed by pyruvate carboxylase: cfiB (CCONF_02730).
Hydrogen peroxide => Oxygen. 2 Hydrogen peroxide <=> Oxygen + 2 H2O (R00009, EC 1.11.1.6). Catalysed by catalase: katA (CCONF_00985).
Glycine => L-Serine. 5,10-Methylenetetrahydrofolate + Glycine + H2O <=> Tetrahydrofolate + L-Serine (R00945, EC 2.1.2.1). Catalysed by glycine hydroxymethyltransferase: glyA1 (CCONF_04310).
Formate + Tetrahydrofolate => 10-Formyltetrahydrofolate. Tetrahydrofolate + Formate + ATP <=> ADP + Orthophosphate + 10-Formyltetrahydrofolate (R00943, EC 6.3.4.3). Catalysed by formate--tetrahydrofolate ligase: fhs (CCONF_06045).
10-Formyltetrahydrofolate => 5,10-Methenyltetrahydrofolate. 5,10-Methenyltetrahydrofolate + H2O <=> 10-Formyltetrahydrofolate + H+ (R01655, EC 3.5.4.9). Catalysed by methylenetetrahydrofolate dehydrogenase (NADP+) / methenyltetrahydrofolate cyclohydrolase: folD (CCONF_02530).
5,10-Methenyltetrahydrofolate => 5,10-Methylenetetrahydrofolate. 5,10-Methylenetetrahydrofolate + NADP+ <=> 5,10-Methenyltetrahydrofolate + NADPH (R01220, EC 1.5.1.5). Catalysed by methylenetetrahydrofolate dehydrogenase (NADP+) / methenyltetrahydrofolate cyclohydrolase: folD.
5,10-Methylenetetrahydrofolate => 5-Methyltetrahydrofolate. 5-Methyltetrahydrofolate + NAD+ <=> 5,10-Methylenetetrahydrofolate + NADH + H+ (R07168, EC 1.5.1.54). Catalysed by methylenetetrahydrofolate reductase (NADH): metF (CCONF_00130).
D-Ribose 5-phosphate <=> 5-Phospho-alpha-D-ribose 1-diphosphate. ATP + D-Ribose 5-phosphate <=> AMP + 5-Phospho-alpha-D-ribose 1-diphosphate (R01049, EC 2.7.6.1). Catalysed by ribose-phosphate pyrophosphokinase: prs (CCONF_04100).
Pyruvate => Acetyl-CoA. Pyruvate + CoA + NAD+ <=> Acetyl-CoA + CO2 + NADH + H+ (R00209, EC 1.2.1.104). Catalysed by pyruvate dehydrogenase E1 component: aceE (CCONF_08240); dihydrolipoyl dehydrogenase: lpd; pyruvate dehydrogenase E2 component (dihydrolipoyllysine-residue acetyltransferase): aceF (CCONF_08045).
(S)-3-Hydroxybutanoyl-CoA <=> Acetoacetyl-CoA. (S)-3-Hydroxybutanoyl-CoA + NADP+ <=> Acetoacetyl-CoA + NADPH + H+ (R01976, EC 1.1.1.157). Catalysed by 3-hydroxybutyryl-CoA dehydrogenase: paaH (CCONF_01665).
2-Oxoglutarate => Succinyl-CoA. 2-Oxoglutarate + CoA + NAD+ <=> Succinyl-CoA + CO2 + NADH + H+ (R08549, EC 1.2.1.105). Catalysed by dihydrolipoyl dehydrogenase: lpd; multifunctional 2-oxoglutarate metabolism enzyme: odhA.
alpha-D-Glucose 6-phosphate <=> beta-D-Fructose 6-phosphate (R02740, EC 5.3.1.9). Catalysed by glucose-6-phosphate isomerase: pgi.
L-Serine => Ammonia + Pyruvate. L-Serine <=> Pyruvate + Ammonia (R00220, EC 4.3.1.17, 4.3.1.19). Catalysed by L-serine dehydratase: tdcG (CCONF_02380), sdaA (CCONF_04130), sdaB (CCONF_06570); threonine dehydratase: ilvA1 (CCONF_07700), ilvA2 (CCONF_10295).
Formate => CO2. Formate + NAD+ <=> H+ + CO2 + NADH (R00519, EC 1.17.1.9). Catalysed by formate dehydrogenase major subunit: fdhA (CCONF_04485), fdnG (CCONF_04490); formate dehydrogenase iron-sulfur subunit: fdnH (CCONF_04495).
D-Gluconic acid => 6-Phospho-D-gluconate. ATP + D-Gluconic acid <=> ADP + 6-Phospho-D-gluconate (R01737, EC 2.7.1.12). Catalysed by gluconokinase: gntK (CCONF_02940).
Formamide => Formate + Ammonia. Formamide + H2O <=> Formate + Ammonia (R00524, EC 3.5.1.49). Catalysed by formamidase: amiF (CCONF_05190).

This pathway is Carbon metabolism - Corynebacterium confusum.
KEGG pathway ccou01200
Class: Pathway map

Modules complete in this genome:
Serine biosynthesis, glycerate-3P => serine (M00020)
Cysteine biosynthesis, serine => cysteine (M00021)
Citrate cycle, first carbon oxidation, oxaloacetate => 2-oxoglutarate (M00010)
Citrate cycle, second carbon oxidation, 2-oxoglutarate => oxaloacetate (M00011)
Glycolysis, core module involving three-carbon compounds (M00002)
Pentose phosphate pathway (Pentose phosphate cycle) (M00004)
PRPP biosynthesis, ribose-5P => PRPP (M00005)
Pentose phosphate pathway, oxidative phase, glucose-6P => ribulose-5P (M00006)
Glycolysis (Embden-Meyerhof pathway), glucose => pyruvate (M00001)
Pentose phosphate pathway, non-oxidative phase, fructose-6P => ribose-5P (M00007)
Citrate cycle (TCA cycle, Krebs cycle) (M00009)
Glycine cleavage system (M00621)
Phosphate acetyltransferase-acetate kinase pathway, acetyl-CoA => acetate (M00579)
Pyruvate oxidation, pyruvate => acetyl-CoA (M00307)
Methylcitrate cycle (M00982)
